One subsystem of AGORA2 Streptococcus pneumoniae ATCC 700669, a genome-scale metabolic model of Streptococcus pneumoniae ATCC 700669, version 2.01: 3 reactions.

- H2O + hyaluronan => D-glucuronate + hyaluronan degradation product 1 in the extracellular space. beta-glucuronidase, hyaluronan degradation (EC 3.2.1.31), no gene assigned.
- H2O + hyaluronan degradation product 1 => N-acetyl-D-glucosamine + hyaluronan biosynthesis, precursor 1 in the extracellular space. beta-N-acetylhexosaminidase, hyaluronan degradation (EC 3.2.1.52), no gene assigned.
- 2 H2O + hyaluronan biosynthesis, precursor 1 => N-acetyl-D-glucosamine + D-glucuronate in the extracellular space. beta-glucuronidase, hyaluronan degradation (EC 3.2.1.31), no gene assigned.

Subsystem: Hyaluronan metabolism